Brevundimonas-naejangsanensis (paromita98/RECONSTRUCTION-OF-GENOME-SCALE-METABOLIC-MODEL): adenine salvage
Organism: Brevundimonas naejangsanensis
8 reactions and 1 gene.

- Adenine + PRPP => PPi + H+ + AMP in the cytosol. AMP:diphosphate phospho-D-ribosyltransferase (EC 2.4.2.8), no gene assigned. KEGG R00190; MetaNetX MNXR95482.
- PRPP + Guanine => PPi + H+ + GMP in the cytosol. GMP:diphosphate 5-phospho-alpha-D-ribosyltransferase (EC 2.4.2.8), no gene assigned. KEGG R01229; MetaNetX MNXR100409.
- H2O + H+ + Adenine => NH3 + HYXN in the cytosol. Adenine aminohydrolase (EC 3.5.4.2), encoded by NZ_CP032707_1_428358_429344. KEGG R01244; MetaNetX MNXR95443.
- PRPP + HYXN => PPi + H+ + IMP in the cytosol. IMP:diphosphate phospho-D-ribosyltransferase (EC 2.4.2.8), no gene assigned. KEGG R01132; MetaNetX MNXR100752.
- PRPP + XAN => PPi + H+ + XMP in the cytosol. XMP:pyrophosphate phosphoribosyltransferase (EC 2.4.2.8), no gene assigned. KEGG R02142; MetaNetX MNXR105243.
- PRPP + Mercaptopurine <=> PPi + 6-Thioinosine 5'-monophosphate in the cytosol. 6-thioinosine 5'-monophosphate:diphosphate phospho-D-ribosyltransferase (EC 2.4.2.8), no gene assigned. KEGG R08237; MetaNetX MNXR95099.
- PRPP + 6-Methylmercaptopurine => PPi + 6-Methylthioinosine-5'-monophosphate in the cytosol. 6-methylthiopurine 5'-monophosphate ribonucleotide:diphosphate phospho-D-ribosyltransferase (EC 2.4.2.8), no gene assigned. KEGG R08238; MetaNetX MNXR111796.
- PRPP + Thioguanine <=> PPi + 6-Thioguanosine monophosphate in the cytosol. 6-thioguanosine monophosphate:diphosphate phospho-D-ribosyltransferase (EC 2.4.2.8), no gene assigned. KEGG R08245; MetaNetX MNXR104799.